L-lysine biosynthesis III in an organism or community that the file does not name
Subsystem of HS (PaulineGHG/aucomana), a genome-scale metabolic model of an organism or community that the file does not name. It holds 6 reactions and 9 genes.

1. aspartate-semialdehyde dehydrogenase
   NADP+ + L-aspartate 4-semialdehyde + phosphate ⇌ L-aspartyl-4-phosphate + NADPH + H+  (cytosol)
   Genes: (EcHS_A2470) or (EcHS_A3633)

2. aspartokinase/homoserine dehydrogenase I
   L-aspartate + ATP → L-aspartyl-4-phosphate + ADP  (cytosol)
   Genes: (EcHS_A4174) or (EcHS_A4263) or (EcHS_A0003) or (EcHS_A2590)

3. diaminopimelate decarboxylase
   meso-diaminopimelate + H+ → L-lysine + CO2  (cytosol)
   Genes: EcHS_A2985

4. dihydrodipicolinate synthase
   pyruvate + L-aspartate 4-semialdehyde → (2S,4S)-4-hydroxy-2,3,4,5-tetrahydrodipicolinate + H2O + H+  (cytosol)
   Genes: EcHS_A2610

5. dihydrodipicolinate reductase
   (2S,4S)-4-hydroxy-2,3,4,5-tetrahydrodipicolinate + NAD(P)H + H+ → (S)-2,3,4,5-tetrahydrodipicolinate + NAD(P)+ + H2O  (cytosol)
   Genes: EcHS_A0033

6. rxn03012
   H+ + (S)-2,3,4,5-tetrahydrodipicolinate + H2O ⇌ L-α-amino-ε-keto-pimelate  (cytosol)